One subsystem of filtered-Reactions.tbl (DriesClose/Validation-PaRMMoSaHN), a genome-scale metabolic model of an organism or community that the file does not name: 3 reactions and 1 gene.

reaction | equation | compartment | EC | gene rule | PMID
S-Adenosyl-L-methionine:caffeoyl-CoA 3-O-methyltransferase | S-Adenosyl-L-methionine + Caffeoyl-CoA ⇌ H+ + S-Adenosyl-homocysteine + Feruloyl-CoA | cytosol | 2.1.1.104 | MAHDIM_09730 | -
S-adenosyl-L-methionine:caffeoyl-CoA 3-O-methyltransferase | S-Adenosyl-L-methionine + 5-Hydroxyferuloyl-CoA ⇌ 2 H+ + S-Adenosyl-homocysteine + Sinapoyl-CoA | cytosol | 2.1.1.104 | MAHDIM_09730 | -
Ferulate:CoA ligase (AMP-forming) | ATP + CoA + Ferulate → PPi + H+ + AMP + Feruloyl-CoA | cytosol | 6.2.1.34 | - | -

Subsystem: avenanthramide biosynthesis